One subsystem of AGORA2 Ruminococcaceae nov ERR1022448, a genome-scale metabolic model of Ruminococcaceae nov ERR1022448, version 2.01: 22 reactions and 19 genes.

- Acetate + ATP + CoA -> Acetyl-CoA + AMP + Diphosphate in the cytosol. Acetyl Coenzyme A Synthetase (EC 6.2.1.1), no gene assigned. Rhea 23179; KEGG R00235; MetaNetX MNXR95413.
- Ethanol + NAD+ <-> Acetaldehyde + H+ + NADH in the cytosol. alcohol dehydrogenase (ethanol) (EC 1.1.1.1, 1.1.1.71), encoded by ERR1022448.contigs.RAST.CDS.2039. Rhea 25293; KEGG R00754; MetaNetX MNXR95725.
- D-Glycerate 2-phosphate <-> H2O + Phosphoenolpyruvate in the cytosol. Enolase (EC 4.2.1.11), encoded by ERR1022448.contigs.RAST.CDS.2416. Rhea 10167; KEGG R00658; MetaNetX MNXR97932.
- ADP + H+ + Phosphoenolpyruvate -> ATP + Pyruvate in the cytosol. Pyruvate Kinase (EC 2.7.1.40), encoded by ERR1022448.contigs.RAST.CDS.790. Rhea 18160; KEGG R00200; MetaNetX MNXR103371.
- L-lactate + NAD+ <-> H+ + NADH + Pyruvate in the cytosol. L-Lactate Dehydrogenase (EC 1.1.1.27), encoded by ERR1022448.contigs.RAST.CDS.196. Rhea 23447; KEGG R00703; MetaNetX MNXR101040.
- ATP + phosphate + Pyruvate -> AMP + H+ + Phosphoenolpyruvate + Diphosphate in the cytosol. Pyruvate,phosphate dikinase. (EC 2.7.9.1), encoded by ERR1022448.contigs.RAST.CDS.948. MetaNetX MNXR4389.
- ATP + D-Fructose 1-phosphate -> ADP + D-Fructose 1,6-bisphosphate + H+ in the cytosol. fructose-1-phosphate kinase (EC 2.7.1.56), encoded by ERR1022448.contigs.RAST.CDS.1113 and unknown gene. MetaNetX MNXR2301.
- D-Fructose 1,6-bisphosphate <-> Dihydroxyacetone phosphate + Glyceraldehyde 3-phosphate in the cytosol. Fructose-Bisphosphate Aldolase (EC 4.1.2.13), encoded by ERR1022448.contigs.RAST.CDS.2371. Rhea 14732; KEGG R01068; MetaNetX MNXR99459.
- Dihydroxyacetone phosphate <-> Glyceraldehyde 3-phosphate in the cytosol. Triose-Phosphate Isomerase (EC 5.3.1.1), encoded by ERR1022448.contigs.RAST.CDS.2053. KEGG R01015; MetaNetX MNXR104918.
- Glyceraldehyde 3-phosphate + NAD+ + phosphate <-> 3-Phospho-D-glyceroyl phosphate + H+ + NADH in the cytosol. Glyceraldehyde-3-Phosphate Dehydrogenase (EC 1.2.1.12, 1.2.1.59), encoded by ERR1022448.contigs.RAST.CDS.2325. Rhea 10303; KEGG R01061; MetaNetX MNXR100040.
- 3-Phospho-D-glycerate + ATP <-> 3-Phospho-D-glyceroyl phosphate + ADP in the cytosol. Phosphoglycerate Kinase (EC 2.7.2.3), encoded by ERR1022448.contigs.RAST.CDS.2054. Rhea 14804; KEGG R01512; MetaNetX MNXR102538.
- ATP + D-Glucose 1-phosphate + H+ -> ADP alpha-D-glucoside(2-) + Diphosphate in the cytosol. glucose-1-phosphate adenylyltransferase (EC 2.7.7.27), encoded by ERR1022448.contigs.RAST.CDS.488 and ERR1022448.contigs.RAST.CDS.487. MetaNetX MNXR33815.
- ATP + D-glucose -> ADP + D-Glucose 6-phosphate + H+ in the cytosol. Hexokinase (D-Glucose:ATP) (EC 2.7.1.1, 2.7.1.2), encoded by ERR1022448.contigs.RAST.CDS.2365. Rhea 17828; KEGG R00299; MetaNetX MNXR100612.
- D-Glucose 6-phosphate <-> beta-D-glucose 6-phosphate in the cytosol. alpha-D-Glucose 6-phosphate ketol-isomerase (EC 5.3.1.9), encoded by ERR1022448.contigs.RAST.CDS.1742. MetaNetX MNXR69084.
- beta-D-glucose 6-phosphate <-> D-Fructose 6-phosphate in the cytosol. beta-D-Glucose 6-phosphate ketol-isomerase (EC 5.3.1.9), encoded by ERR1022448.contigs.RAST.CDS.1742. MetaNetX MNXR82946.
- ATP + D-Fructose 6-phosphate -> ADP + D-Fructose 1,6-bisphosphate + H+ in the cytosol. Phosphofructokinase (EC 2.7.1.11), encoded by ERR1022448.contigs.RAST.CDS.2269 or ERR1022448.contigs.RAST.CDS.926 or ERR1022448.contigs.RAST.CDS.1380. MetaNetX MNXR102507.
- D-Glucose 6-phosphate <-> D-Fructose 6-phosphate in the cytosol. Glucose-6-Phosphate Isomerase (EC 5.3.1.9), encoded by ERR1022448.contigs.RAST.CDS.1742. MetaNetX MNXR102535.
- D-Glucose 1-phosphate <-> D-Glucose 6-phosphate in the cytosol. Phosphoglucomutase (EC 5.4.2.2, 5.4.2.5, 5.4.2.8), no gene assigned. KEGG R08639; MetaNetX MNXR102548.
- ATP + beta D-glucose -> ADP + beta-D-glucose 6-phosphate + H+ in the cytosol. ATPD-glucose 6-phosphotransferase (EC 2.7.1.1), encoded by ERR1022448.contigs.RAST.CDS.2365. MetaNetX MNXR5673.
- GTP + Oxaloacetate -> CO2 + GDP + Phosphoenolpyruvate in the cytosol. Phosphoenolpyruvate Carboxykinase (GTP) (EC 4.1.1.32), encoded by ERR1022448.contigs.RAST.CDS.725. MetaNetX MNXR69652.
- ATP + D-Tagatose 6-phosphate -> ADP + H+ + D-Tagatose 1,6-biphosphate in the cytosol. Phosphofructokinase (EC 2.7.1.11), encoded by (unknown gene and ERR1022448.contigs.RAST.CDS.1113) or (ERR1022448.contigs.RAST.CDS.2269 or ERR1022448.contigs.RAST.CDS.926 or ERR1022448.contigs.RAST.CDS.1380). MetaNetX MNXR4173.
- D-Glycerate 2-phosphate <-> 3-Phospho-D-glycerate in the cytosol. Phosphoglycerate Mutase (EC 5.4.2.1, 5.4.2.11, 5.4.2.12), encoded by ERR1022448.contigs.RAST.CDS.2050. Rhea 15904; KEGG R01518; MetaNetX MNXR102547.

Subsystem: Glycolysis/gluconeogenesis